Cardiolipin Biosynthesis CL(16:0/18:0/18:3(6Z,9Z,12Z)/20:3(5Z,8Z,11Z)) (SMP0083598, PW084616)

Organism: Caenorhabditis elegans
Category: Metabolite Pathway / Metabolic

Summary
Cardiolipin (CL) is an important component of the inner mitochondrial membrane where it constitutes about 20% of the total lipid composition. It is essential for the optimal function of numerous enzymes that are involved in mitochondrial energy metabolism (Wikipedia). Cardiolipin biosynthesis occurs mainly in the mitochondria, but there also exists an alternative synthesis route for CDP-diacylglycerol that takes place in the endoplasmic reticulum. This second route may supplement this pathway. All membrane-localized enzymes are coloured dark green in the image. First, dihydroxyacetone phosphate (or glycerone phosphate) from glycolysis is used by the cytosolic enzyme glycerol-3-phosphate dehydrogenase [NAD(+)] to synthesize sn-glycerol 3-phosphate. Second, the mitochondrial outer membrane enzyme glycerol-3-phosphate acyltransferase esterifies an acyl-group to the sn-1 position of sn-glycerol 3-phosphate to form 1-acyl-sn-glycerol 3-phosphate (lysophosphatidic acid or LPA). Third, the enzyme 1-acyl-sn-glycerol-3-phosphate acyltransferase converts LPA into phosphatidic acid (PA or 1,2-diacyl-sn-glycerol 3-phosphate) by esterifying an acyl-group to the sn-2 position of the glycerol backbone. PA is then transferred to the inner mitochondrial membrane to continue cardiolipin synthesis. Fourth, magnesium-dependent phosphatidate cytidylyltransferase catalyzes the conversion of PA into CDP-diacylglycerol. Fifth, CDP-diacylglycerol--glycerol-3-phosphate 3-phosphatidyltransferase synthesizes phosphatidylglycerophosphate (PGP). Sixth, phosphatidylglycerophosphatase and protein-tyrosine phosphatase dephosphorylates PGP to form phosphatidylglycerol (PG). Last, cardiolipin synthase catalyzes the synthesis of cardiolipin by transferring a phosphatidyl group from a second CDP-diacylglycerol to PG.

Proteins
Probable glycerol-3-phosphate dehydrogenase 2 (gpdh-2, P34517); Probable cardiolipin synthase (CMP-forming) (crls-1, O01916); Uncharacterized protein (F13D11.3, Q19388); CDP-diacylglycerol--glycerol-3-phosphate 3-phosphatidyltransferase (pgs-1, Q9BL79); Phosphatidate cytidylyltransferase (cdgs-1, P53439); Putative 1-acyl-sn-glycerol-3-phosphate acyltransferase acl-1 (acl-1, Q93841); Probable glycerol-3-phosphate acyltransferase, mitochondrial (acl-6, Q22949)

Metabolites
CDP-DG(16:0/18:0); CDP-DG(18:3(6Z,9Z,12Z)/20:3(5Z,8Z,11Z)); CL(16:0/18:0/18:3(6Z,9Z,12Z)/20:3(5Z,8Z,11Z)); Coenzyme A; Cytidine monophosphate; Cytidine triphosphate; Dihydroxyacetone phosphate; Glycerol 3-phosphate; Hydrogen Ion; LPA(16:0/0:0); NAD; NADH; PA(16:0/18:0); PG(16:0/18:0); PGP(16:0/18:0); Palmityl-CoA; Phosphate; Pyrophosphate; Stearoyl-CoA; Water

Reactions
1. NADH + Dihydroxyacetone phosphate + Hydrogen Ion => NAD + Glycerol 3-phosphate; catalyst: Glycerol-3-phosphate dehydrogenase [NAD(+)], cytoplasmic (gpdh-2)
2. Palmityl-CoA + Glycerol 3-phosphate => Coenzyme A + LPA(16:0/0:0); catalyst: Probable glycerol-3-phosphate acyltransferase, mitochondrial (acl-6)
3. Stearoyl-CoA + LPA(16:0/0:0) => Coenzyme A + PA(16:0/18:0); catalyst: Putative 1-acyl-sn-glycerol-3-phosphate acyltransferase acl-1 (acl-1)
4. Transport: PA(16:0/18:0) [Mitochondrial Outer Membrane] => PA(16:0/18:0) [Mitochondrial Inner Membrane]
5. Cytidine triphosphate + PA(16:0/18:0) => CDP-DG(16:0/18:0) + Pyrophosphate; catalyst: Phosphatidate cytidylyltransferase (cdgs-1); EC 2.7.7.41
6. CDP-DG(16:0/18:0) + Glycerol 3-phosphate => Cytidine monophosphate + PGP(16:0/18:0); catalyst: CDP-diacylglycerol--glycerol-3-phosphate 3-phosphatidyltransferase (pgs-1); EC 2.7.8.5
7. Water + PGP(16:0/18:0) => PG(16:0/18:0) + Phosphate; catalyst: Uncharacterized protein (F13D11.3)
8. PG(16:0/18:0) + CDP-DG(18:3(6Z,9Z,12Z)/20:3(5Z,8Z,11Z)) => Cytidine monophosphate + CL(16:0/18:0/18:3(6Z,9Z,12Z)/20:3(5Z,8Z,11Z)); catalyst: Probable cardiolipin synthase (CMP-forming) (crls-1)

Linked pathways
Glycolysis via Dihydroxyacetone phosphate

References
PMID 22409430, PMID 28978773, PMID 26121959, PMID 7906398, PMID 9851916, PMID 24449268